One subsystem of Lactobacillus plantarum strain Nizo2264 (Tjmoutinho/Lactobacillus), a genome-scale metabolic model of Lactiplantibacillus plantarum: 5 reactions and 4 genes.
The model file names no subsystems; reactions are grouped by the subsystem or pathway that their identifiers have in BiGG, VMH, KEGG or MetaCyc, so a group may be only a fragment of its pathway.

1. beta-D-Galactosyl-1,4-beta-D-glucosylceramide galactohydrolase, EC 3.2.1.23
   H2O + LacCer <=> Galactose + Glucocerebroside  (cytosol)
   Genes: 1590_._238_._peg_._1554

2. beta-D-Galactosyl-1,4-beta-D-glucosylceramide galactohydrolase, EC 3.2.1.23
   H2O + LacCer <=> beta D-Galactose + Glucocerebroside  (cytosol)
   Genes: 1590_._238_._peg_._1554

3. Sphingomyelin cholinephosphohydrolase, EC 3.1.4.12
   H2O + Sphingomyelin <=> H+ + Ceramide + Phosphocholine  (cytosol)
   Genes: 1590_._238_._peg_._1607

4. Acylneuraminyl hydrolase, EC 3.2.1.18
   Neu5Ac + Cerebroside <=> H2O + GM4  (cytosol)
   Genes: 1590_._238_._peg_._1441

5. CDPcholine:sphingosine cholinephosphotransferase, EC 2.7.8.10
   CDPcholine + Sphingoid <=> CMP + H+ + Sphingosyl-phosphocholine  (cytosol)
   Genes: 1590_._238_._peg_._108

Subsystem: Sphingolipid metabolism